Carbon metabolism - Sphingomonas sp. MM-1
KEGG pathway sphm01200
Organism: Sphingomonas sp. MM-1 (Prokaryotes > Bacteria > Alphaproteobacteria > Sphingomonas)
The steps and any description are KEGG's general ones. This genome's genes are matched to them by orthology.
Class: Pathway map

[Glycolysis (Embden-Meyerhof pathway), glucose => pyruvate (module M00001, complete in this genome)]
1. alpha-D-Glucose => alpha-D-Glucose 6-phosphate. ATP + alpha-D-Glucose <=> ADP + alpha-D-Glucose 6-phosphate (R01786, EC 2.7.1.2). Catalysed by glucokinase: G432_11085, G432_16650.
2. alpha-D-Glucose 6-phosphate <=> D-Fructose 6-phosphate (R13199, EC 5.3.1.9). Catalysed by glucose-6-phosphate isomerase: pgi (G432_01235).
3. D-Fructose 6-phosphate => D-Fructose 1,6-bisphosphate. ATP + D-Fructose 6-phosphate <=> ADP + D-Fructose 1,6-bisphosphate (R00756, EC 2.7.1.11). Catalysed by 6-phosphofructokinase 2: G432_13180.
4. D-Fructose 1,6-bisphosphate <=> Glycerone phosphate + D-Glyceraldehyde 3-phosphate (R01068, EC 4.1.2.13). Catalysed by fructose-bisphosphate aldolase, class I: G432_17830.
5. Glycerone phosphate <=> D-Glyceraldehyde 3-phosphate. D-Glyceraldehyde 3-phosphate <=> Glycerone phosphate (R01015, EC 5.3.1.1). Catalysed by triosephosphate isomerase (TIM): tpiA (G432_02730).
6. D-Glyceraldehyde 3-phosphate <=> 3-Phospho-D-glyceroyl phosphate. D-Glyceraldehyde 3-phosphate + Orthophosphate + NAD+ <=> 3-Phospho-D-glyceroyl phosphate + NADH + H+ (R01061, EC 1.2.1.12). Catalysed by glyceraldehyde 3-phosphate dehydrogenase (phosphorylating): G432_17810.
7. 3-Phospho-D-glyceroyl phosphate <=> 3-Phospho-D-glycerate. ATP + 3-Phospho-D-glycerate <=> ADP + 3-Phospho-D-glyceroyl phosphate (R01512, EC 2.7.2.3). Catalysed by phosphoglycerate kinase: pgk (G432_17820).
8. 3-Phospho-D-glycerate <=> 2-Phospho-D-glycerate. 2-Phospho-D-glycerate <=> 3-Phospho-D-glycerate (R01518, EC 5.4.2.11). Catalysed by 2,3-bisphosphoglycerate-dependent phosphoglycerate mutase: gpmA (G432_10000).
9. 2-Phospho-D-glycerate <=> Phosphoenolpyruvate. 2-Phospho-D-glycerate <=> Phosphoenolpyruvate + H2O (R00658, EC 4.2.1.11). Catalysed by enolase 1/2/3: G432_13085.
10. Phosphoenolpyruvate => Pyruvate. ATP + Pyruvate <=> ADP + Phosphoenolpyruvate (R00200, EC 2.7.1.40). Catalysed by pyruvate kinase: G432_11905.

[Citrate cycle (TCA cycle, Krebs cycle) (module M00009, complete in this genome)]
1. Acetyl-CoA + Oxaloacetate <=> Citrate. Citrate + CoA <=> Acetyl-CoA + H2O + Oxaloacetate (R00351, EC 2.3.3.1). Catalysed by citrate synthase: G432_02790.
2. Citrate => Isocitrate. Citrate <=> cis-Aconitate + H2O (R01325, EC 4.2.1.3). Catalysed by aconitate hydratase: G432_10690. Then: Isocitrate <=> cis-Aconitate + H2O (R01900, EC 4.2.1.3). Catalysed by aconitate hydratase: G432_10690. Alternatively: Citrate <=> Isocitrate (R01324, EC 4.2.1.3). Catalysed by aconitate hydratase: G432_10690.
3. Isocitrate => 2-Oxoglutarate. Isocitrate + NADP+ <=> Oxalosuccinate + NADPH + H+ (R01899, EC 1.1.1.42). Catalysed by isocitrate dehydrogenase: G432_04315. Then: Oxalosuccinate <=> 2-Oxoglutarate + CO2 (R00268, EC 1.1.1.42). Catalysed by isocitrate dehydrogenase: G432_04315. Alternatively: Isocitrate + NADP+ <=> 2-Oxoglutarate + CO2 + NADPH + H+ (R00267, EC 1.1.1.42). Catalysed by isocitrate dehydrogenase: G432_04315.
4. 2-Oxoglutarate + Enzyme N6-(lipoyl)lysine => [Dihydrolipoyllysine-residue succinyltransferase] S-succinyldihydrolipoyllysine. 2-Oxoglutarate + Thiamin diphosphate <=> 3-Carboxy-1-hydroxypropyl-ThPP + CO2 (R00621, EC 1.2.4.2). Catalysed by 2-oxoglutarate dehydrogenase E1 component: sucA (G432_03955). Then: 3-Carboxy-1-hydroxypropyl-ThPP + Enzyme N6-(lipoyl)lysine <=> [Dihydrolipoyllysine-residue succinyltransferase] S-succinyldihydrolipoyllysine + Thiamin diphosphate (R03316, EC 1.2.4.2). Catalysed by 2-oxoglutarate dehydrogenase E1 component: sucA. Alternatively: 2-Oxoglutarate + Enzyme N6-(lipoyl)lysine <=> [Dihydrolipoyllysine-residue succinyltransferase] S-succinyldihydrolipoyllysine + CO2 (R01700, EC 1.2.4.2). Catalysed by 2-oxoglutarate dehydrogenase E1 component: sucA.
5. [Dihydrolipoyllysine-residue succinyltransferase] S-succinyldihydrolipoyllysine => Succinyl-CoA + Enzyme N6-(dihydrolipoyl)lysine. Succinyl-CoA + Enzyme N6-(dihydrolipoyl)lysine <=> CoA + [Dihydrolipoyllysine-residue succinyltransferase] S-succinyldihydrolipoyllysine (R02570, EC 2.3.1.61). Catalysed by 2-oxoglutarate dehydrogenase E2 component (dihydrolipoamide succinyltransferase): G432_03950.
6. Enzyme N6-(dihydrolipoyl)lysine => Enzyme N6-(lipoyl)lysine. Enzyme N6-(dihydrolipoyl)lysine + NAD+ <=> Enzyme N6-(lipoyl)lysine + NADH + H+ (R07618, EC 1.8.1.4). Catalysed by dihydrolipoyl dehydrogenase: G432_03945, G432_08180.
- Alternative to steps 4-5: 2-Oxoglutarate <=> Succinyl-CoA. 2 Reduced ferredoxin + Succinyl-CoA + CO2 + 2 H+ <=> 2 Oxidized ferredoxin + 2-Oxoglutarate + CoA (R01197, EC 1.2.7.11, 1.2.7.3). Catalysed by 2-oxoglutarate/2-oxoacid ferredoxin oxidoreductase subunit alpha: G432_16705; 2-oxoglutarate/2-oxoacid ferredoxin oxidoreductase subunit beta: G432_16710.
7. Succinyl-CoA <=> Succinate. ATP + Succinate + CoA <=> ADP + Orthophosphate + Succinyl-CoA (R00405, EC 6.2.1.5). Catalysed by succinyl-CoA synthetase alpha subunit: G432_03960; succinyl-CoA synthetase beta subunit: sucC (G432_10020). Alternatively: Succinyl-CoA + Acetate <=> Acetyl-CoA + Succinate (R10343, EC 2.8.3.18). Catalysed by succinyl-CoA:acetate CoA-transferase: G432_03675.
8. Succinate <=> Fumarate. Quinone + Succinate <=> Hydroquinone + Fumarate (R02164, EC 1.3.5.1). Catalysed by succinate dehydrogenase flavoprotein subunit: sdhA (G432_04335); succinate dehydrogenase iron-sulfur subunit: sdhB (G432_04340); succinate dehydrogenase cytochrome b subunit: G432_04325; succinate dehydrogenase membrane anchor subunit: G432_04330.
9. Fumarate <=> (S)-Malate. (S)-Malate <=> Fumarate + H2O (R01082, EC 4.2.1.2). Catalysed by fumarate hydratase, class I: G432_13120; fumarate hydratase, class II: fumC (G432_10410).
10. (S)-Malate <=> Oxaloacetate. (S)-Malate + NAD+ <=> Oxaloacetate + NADH + H+ (R00342, EC 1.1.1.37). Catalysed by malate dehydrogenase: G432_03965.

[Pentose phosphate pathway, non-oxidative phase, fructose-6P => ribose-5P (module M00007, complete in this genome)]
1. D-Fructose 6-phosphate + D-Glyceraldehyde 3-phosphate <=> D-Erythrose 4-phosphate + D-Xylulose 5-phosphate (R01067, EC 2.2.1.1). Catalysed by transketolase: G432_17805.
2. D-Erythrose 4-phosphate + D-Fructose 6-phosphate <=> Sedoheptulose 7-phosphate + D-Glyceraldehyde 3-phosphate. Sedoheptulose 7-phosphate + D-Glyceraldehyde 3-phosphate <=> D-Erythrose 4-phosphate + D-Fructose 6-phosphate (R08575, EC 2.2.1.2). Catalysed by transaldolase: G432_02545.
3. Sedoheptulose 7-phosphate + D-Glyceraldehyde 3-phosphate <=> D-Ribose 5-phosphate + D-Xylulose 5-phosphate (R01641, EC 2.2.1.1). Catalysed by transketolase: G432_17805.
4. D-Xylulose 5-phosphate <=> D-Ribulose 5-phosphate. D-Ribulose 5-phosphate <=> D-Xylulose 5-phosphate (R01529, EC 5.1.3.1). Catalysed by ribulose-phosphate 3-epimerase: G432_07580.
5. D-Ribulose 5-phosphate <=> D-Ribose 5-phosphate. D-Ribose 5-phosphate <=> D-Ribulose 5-phosphate (R01056, EC 5.3.1.6). Catalysed by ribose 5-phosphate isomerase B: G432_04085.

[Glyoxylate cycle (module M00012, complete in this genome)]
1. Acetyl-CoA + Oxaloacetate <=> Citrate. Reaction R00351 (G432_02790), as in step 1 of module M00009.
2. Citrate => cis-Aconitate. Reaction R01325 (G432_10690), as in step 2 of module M00009.
3. cis-Aconitate => Isocitrate. Reaction R01900 (G432_10690), as in step 2 of module M00009.
4. Isocitrate => Glyoxylate. Isocitrate <=> Succinate + Glyoxylate (R00479, EC 4.1.3.1). Catalysed by isocitrate/methylisocitrate lyase: G432_02145.
5. Acetyl-CoA + Glyoxylate <=> (S)-Malate. (S)-Malate + CoA <=> Acetyl-CoA + H2O + Glyoxylate (R00472, EC 2.3.3.9). Catalysed by malate synthase: G432_01855.
6. (S)-Malate <=> Oxaloacetate. Reaction R00342 (G432_03965), as in step 10 of module M00009.

[Entner-Doudoroff pathway, glucose-6P => glyceraldehyde-3P + pyruvate (module M00008, complete in this genome)]
1. beta-D-Glucose 6-phosphate => D-Glucono-1,5-lactone 6-phosphate. beta-D-Glucose 6-phosphate + NADP+ <=> D-Glucono-1,5-lactone 6-phosphate + NADPH + H+ (R02736, EC 1.1.1.363, 1.1.1.49). Catalysed by glucose-6-phosphate 1-dehydrogenase: G432_09420, G432_16640.
2. D-Glucono-1,5-lactone 6-phosphate => 6-Phospho-D-gluconate. D-Glucono-1,5-lactone 6-phosphate + H2O <=> 6-Phospho-D-gluconate (R02035, EC 3.1.1.31). Catalysed by 6-phosphogluconolactonase: G432_09415.
3. 6-Phospho-D-gluconate => 2-Dehydro-3-deoxy-6-phospho-D-gluconate. 6-Phospho-D-gluconate <=> 2-Dehydro-3-deoxy-6-phospho-D-gluconate + H2O (R02036, EC 4.2.1.12). Catalysed by phosphogluconate dehydratase: G432_09410, G432_16645.
4. 2-Dehydro-3-deoxy-6-phospho-D-gluconate <=> D-Glyceraldehyde 3-phosphate + Pyruvate (R05605, EC 4.1.2.14). Catalysed by 2-dehydro-3-deoxyphosphogluconate aldolase / (4S)-4-hydroxy-2-oxoglutarate aldolase: G432_09405.

[Glycine cleavage system (module M00621, complete in this genome)]
1. Glycine + Lipoylprotein <=> [Protein]-S8-aminomethyldihydrolipoyllysine + CO2 (R03425, EC 1.4.4.2). Catalysed by glycine cleavage system P protein (glycine dehydrogenase) subunit 1: G432_01350; glycine cleavage system P protein (glycine dehydrogenase) subunit 2: G432_01345.
2. [Protein]-S8-aminomethyldihydrolipoyllysine + Tetrahydrofolate <=> Dihydrolipoylprotein + 5,10-Methylenetetrahydrofolate + Ammonia (R04125, EC 2.1.2.10). Catalysed by glycine cleavage system T protein (aminomethyltransferase): gcvT (G432_01365).
3. Dihydrolipoylprotein => Lipoylprotein. Dihydrolipoylprotein + NAD+ <=> Lipoylprotein + NADH + H+ (R03815, EC 1.8.1.4). Catalysed by dihydrolipoyl dehydrogenase: G432_03945, G432_08180.
4. From the substrate of step 2: Glycine + Tetrahydrofolate => Ammonia + 5,10-Methylenetetrahydrofolate. Glycine + Tetrahydrofolate + NAD+ <=> 5,10-Methylenetetrahydrofolate + Ammonia + CO2 + NADH + H+ (R01221, EC 1.4.1.27). Catalysed by glycine cleavage system P protein (glycine dehydrogenase) subunit 1: G432_01350; glycine cleavage system P protein (glycine dehydrogenase) subunit 2: G432_01345; dihydrolipoyl dehydrogenase: G432_03945, G432_08180; glycine cleavage system T protein (aminomethyltransferase): gcvT; glycine cleavage system H protein: G432_01360.

[Serine biosynthesis, glycerate-3P => serine (module M00020, complete in this genome)]
1. 3-Phospho-D-glycerate => 3-Phosphonooxypyruvate. 3-Phospho-D-glycerate + NAD+ <=> 3-Phosphonooxypyruvate + NADH + H+ (R01513, EC 1.1.1.95). Catalysed by D-3-phosphoglycerate dehydrogenase / 2-oxoglutarate reductase: G432_17680.
2. 3-Phosphonooxypyruvate => O-Phospho-L-serine. O-Phospho-L-serine + 2-Oxoglutarate <=> 3-Phosphonooxypyruvate + L-Glutamate (R04173, EC 2.6.1.52). Catalysed by phosphoserine aminotransferase: G432_17685.
3. O-Phospho-L-serine => L-Serine. O-Phospho-L-serine + H2O <=> L-Serine + Orthophosphate (R00582, EC 3.1.3.3). Catalysed by phosphoserine phosphatase: G432_14445.

[Propanoyl-CoA metabolism, propanoyl-CoA => succinyl-CoA (module M00741, complete in this genome)]
1. Propanoyl-CoA => (S)-Methylmalonyl-CoA. ATP + Propanoyl-CoA + HCO3- <=> ADP + Orthophosphate + (S)-Methylmalonyl-CoA (R01859, EC 6.4.1.3). Catalysed by propionyl-CoA carboxylase alpha subunit: G432_10955; propionyl-CoA carboxylase beta subunit: G432_10990; acetyl-CoA/propionyl-CoA/long-chain acyl-CoA carboxylase, biotin carboxylase, biotin carboxyl carrier protein: G432_00750.
2. (S)-Methylmalonyl-CoA => (R)-Methylmalonyl-CoA. (R)-Methylmalonyl-CoA <=> (S)-Methylmalonyl-CoA (R02765, EC 5.1.99.1). Catalysed by methylmalonyl-CoA/ethylmalonyl-CoA epimerase: G432_10985.
3. (R)-Methylmalonyl-CoA <=> Succinyl-CoA (R00833, EC 5.4.99.2). Catalysed by methylmalonyl-CoA mutase: G432_10975.

[Cysteine biosynthesis, serine => cysteine (module M00021, complete in this genome)]
1. L-Serine => O-Acetyl-L-serine. L-Serine + Acetyl-CoA <=> O-Acetyl-L-serine + CoA (R00586, EC 2.3.1.30). Catalysed by serine O-acetyltransferase: G432_01560, G432_13325, G432_17385.
2. O-Acetyl-L-serine + Hydrogen sulfide => L-Cysteine. O-Acetyl-L-serine + Hydrogen sulfide <=> L-Cysteine + Acetate (R00897, EC 2.5.1.47). Catalysed by cysteine synthase: G432_03700, G432_05610.

[CAM (Crassulacean acid metabolism), light (module M00169, complete in this genome)]
1. (S)-Malate <=> Pyruvate + CO2. (S)-Malate + NADP+ <=> Pyruvate + CO2 + NADPH + H+ (R00216, EC 1.1.1.40). Catalysed by malate dehydrogenase (oxaloacetate-decarboxylating)(NADP+): G432_11165.
2. Pyruvate => Phosphoenolpyruvate. ATP + Pyruvate + Orthophosphate <=> AMP + Phosphoenolpyruvate + Diphosphate (R00206, EC 2.7.9.1). Catalysed by pyruvate, orthophosphate dikinase: G432_07510.

[Reductive pentose phosphate cycle (Calvin cycle) (module M00165, partly present)]
1. CO2 + D-Ribulose 1,5-bisphosphate => 3-Phospho-D-glycerate. Reaction R00024. No gene is listed for this step.
2. 3-Phospho-D-glycerate <=> 3-Phospho-D-glyceroyl phosphate. Reaction R01512 (pgk), as in step 7 of module M00001.
3. 3-Phospho-D-glyceroyl phosphate <=> D-Glyceraldehyde 3-phosphate. Reaction R01061 (G432_17810), as in step 6 of module M00001.
4. D-Glyceraldehyde 3-phosphate <=> Glycerone phosphate. Reaction R01015 (tpiA), as in step 5 of module M00001.
5. D-Glyceraldehyde 3-phosphate + Glycerone phosphate <=> D-Fructose 1,6-bisphosphate. Reaction R01068 (G432_17830), as in step 4 of module M00001.
6. D-Fructose 1,6-bisphosphate => D-Fructose 6-phosphate. D-Fructose 1,6-bisphosphate + H2O <=> D-Fructose 6-phosphate + Orthophosphate (R00762, EC 3.1.3.11). Catalysed by fructose-1,6-bisphosphatase II / sedoheptulose-1,7-bisphosphatase: glpX (G432_09620).
7. D-Fructose 6-phosphate + D-Glyceraldehyde 3-phosphate <=> D-Erythrose 4-phosphate + D-Xylulose 5-phosphate. Reaction R01067 (G432_17805), as in step 1 of module M00007.
8. D-Erythrose 4-phosphate + Glycerone phosphate => Sedoheptulose 1,7-bisphosphate. Sedoheptulose 1,7-bisphosphate <=> Glycerone phosphate + D-Erythrose 4-phosphate (R01829, EC 4.1.2.13). Catalysed by fructose-bisphosphate aldolase, class I: G432_17830.
9. From the product of step 7: D-Erythrose 4-phosphate + D-Fructose 6-phosphate <=> Sedoheptulose 7-phosphate + D-Glyceraldehyde 3-phosphate. Reaction R08575 (G432_02545), as in step 2 of module M00007.
10. From the product of step 8: Sedoheptulose 1,7-bisphosphate => Sedoheptulose 7-phosphate. Sedoheptulose 1,7-bisphosphate + H2O <=> Sedoheptulose 7-phosphate + Orthophosphate (R01845, EC 3.1.3.11, 3.1.3.37). Catalysed by fructose-1,6-bisphosphatase II / sedoheptulose-1,7-bisphosphatase: glpX.
11. Sedoheptulose 7-phosphate + D-Glyceraldehyde 3-phosphate <=> D-Ribose 5-phosphate + D-Xylulose 5-phosphate. Reaction R01641 (G432_17805), as in step 3 of module M00007.
12. D-Ribose 5-phosphate <=> D-Ribulose 5-phosphate. Reaction R01056 (G432_04085), as in step 5 of module M00007.
13. From the product of step 11: D-Xylulose 5-phosphate <=> D-Ribulose 5-phosphate. Reaction R01529 (G432_07580), as in step 4 of module M00007.
14. D-Ribulose 5-phosphate => D-Ribulose 1,5-bisphosphate. Reaction R01523. No gene is listed for this step.

[Reductive citrate cycle (Arnon-Buchanan cycle) (module M00173, partly present)]
1. Acetyl-CoA <=> Pyruvate. 2 Reduced ferredoxin + Acetyl-CoA + CO2 + 2 H+ <=> 2 Oxidized ferredoxin + Pyruvate + CoA (R01196, EC 1.2.7.11). Catalysed by 2-oxoglutarate/2-oxoacid ferredoxin oxidoreductase subunit alpha: G432_16705; 2-oxoglutarate/2-oxoacid ferredoxin oxidoreductase subunit beta: G432_16710.
2. Pyruvate => Phosphoenolpyruvate. ATP + Pyruvate + H2O <=> AMP + Phosphoenolpyruvate + Orthophosphate (R00199, EC 2.7.9.2). Catalysed by pyruvate, water dikinase: G432_21570. Alternatively: Reaction R00206 (G432_07510), as in step 2 of module M00169.
3. Phosphoenolpyruvate => Oxaloacetate. Orthophosphate + Oxaloacetate <=> H2O + Phosphoenolpyruvate + CO2 (R00345, EC 4.1.1.31). Catalysed by phosphoenolpyruvate carboxylase: G432_11230.
4. Oxaloacetate <=> (S)-Malate. Reaction R00342 (G432_03965), as in step 10 of module M00009.
5. (S)-Malate <=> Fumarate. Reaction R01082 (G432_13120, fumC), as in step 9 of module M00009.
6. Fumarate <=> Succinate. Reaction R02164 (sdhA, sdhB, G432_04325, G432_04330), as in step 8 of module M00009.
7. Succinate <=> Succinyl-CoA. Reaction R00405 (G432_03960, sucC), as in step 7 of module M00009.
8. Succinyl-CoA <=> 2-Oxoglutarate. Reaction R01197 (G432_16705, G432_16710), as in the alternative to steps 4-5 of module M00009.
9. 2-Oxoglutarate <=> Isocitrate. Reaction R00267 (G432_04315), as in step 3 of module M00009.
10. Isocitrate => cis-Aconitate. Reaction R01900 (G432_10690), as in step 2 of module M00009.
11. cis-Aconitate => Citrate. Reaction R01325 (G432_10690), as in step 2 of module M00009.
12. Citrate => (3S)-Citryl-CoA. Reaction R01322. No gene is listed for this step.
13. (3S)-Citryl-CoA => Oxaloacetate + Acetyl-CoA. Reaction R00354. No gene is listed for this step.

[Ethylmalonyl pathway (module M00373, partly present)]
1. Acetyl-CoA <=> Acetoacetyl-CoA. 2 Acetyl-CoA <=> CoA + Acetoacetyl-CoA (R00238, EC 2.3.1.9). Catalysed by acetyl-CoA C-acetyltransferase: G432_04820, G432_04855, G432_07385, G432_11360, G432_14485, G432_16160, G432_19925, G432_20865.
2. Acetoacetyl-CoA <=> (R)-3-Hydroxybutanoyl-CoA. (R)-3-Hydroxybutanoyl-CoA + NADP+ <=> Acetoacetyl-CoA + NADPH + H+ (R01977, EC 1.1.1.36). Catalysed by acetoacetyl-CoA reductase: G432_13245.
3. (R)-3-Hydroxybutanoyl-CoA <=> Crotonoyl-CoA. (R)-3-Hydroxybutanoyl-CoA <=> Crotonoyl-CoA + H2O (R03027, EC 4.2.1.55). Catalysed by 3-hydroxybutyryl-CoA dehydratase: G432_18330.
4. Crotonoyl-CoA => (2S)-Ethylmalonyl-CoA. Reaction R09291. No gene is listed for this step.
5. (2S)-Ethylmalonyl-CoA <=> (2R)-Ethylmalonyl-CoA (R09979, EC 5.1.99.1). Catalysed by methylmalonyl-CoA/ethylmalonyl-CoA epimerase: G432_10985.
6. (2R)-Ethylmalonyl-CoA => (2S)-Methylsuccinyl-CoA. Reaction R09292. No gene is listed for this step.
7. (2S)-Methylsuccinyl-CoA => 2-Methylfumaryl-CoA. Reaction R09293. No gene is listed for this step.
8. 2-Methylfumaryl-CoA <=> L-erythro-3-Methylmalyl-CoA. Reaction R05076. No gene is listed for this step.
9. L-erythro-3-Methylmalyl-CoA <=> Propanoyl-CoA + Glyoxylate. Reaction R00934. No gene is listed for this step.
10. Glyoxylate <=> L-Malyl-CoA. Reaction R00473. No gene is listed for this step.
11. L-Malyl-CoA => (S)-Malate. Reaction R10612. No gene is listed for this step.
12. From the product of step 9: Propanoyl-CoA => (S)-Methylmalonyl-CoA. Reaction R01859 (G432_10955, G432_10990, G432_00750), as in step 1 of module M00741.
13. (S)-Methylmalonyl-CoA => (R)-Methylmalonyl-CoA. Reaction R02765 (G432_10985), as in step 2 of module M00741.
14. (R)-Methylmalonyl-CoA => Succinyl-CoA. Reaction R00833 (G432_10975), as in step 3 of module M00741.

[Further reactions]
- Acetyl-CoA => Malonyl-CoA. ATP + Acetyl-CoA + HCO3- <=> ADP + Orthophosphate + Malonyl-CoA (R00742, EC 6.4.1.2). Catalysed by acetyl-CoA carboxylase, biotin carboxylase subunit: G432_17935; acetyl-CoA carboxylase carboxyl transferase subunit alpha: G432_13915; acetyl-CoA carboxylase carboxyl transferase subunit beta: G432_01900; acetyl-CoA carboxylase biotin carboxyl carrier protein: G432_17940; acetyl-CoA/propionyl-CoA/long-chain acyl-CoA carboxylase, biotin carboxylase, biotin carboxyl carrier protein: G432_00750.
- (S)-3-Hydroxybutanoyl-CoA <=> Acetoacetyl-CoA. (S)-3-Hydroxybutanoyl-CoA + NAD+ <=> Acetoacetyl-CoA + NADH + H+ (R01975, EC 1.1.1.35). Catalysed by 3-hydroxyacyl-CoA dehydrogenase: G432_01020, G432_10735.
- Hydrogen peroxide => Oxygen. 2 Hydrogen peroxide <=> Oxygen + 2 H2O (R00009, EC 1.11.1.6). Catalysed by catalase: G432_11655, G432_16920.
- Glycine => L-Serine. 5,10-Methylenetetrahydrofolate + Glycine + H2O <=> Tetrahydrofolate + L-Serine (R00945, EC 2.1.2.1). Catalysed by glycine hydroxymethyltransferase: glyA (G432_04090).
- beta-D-Glucose 6-phosphate => D-Glucono-1,5-lactone 6-phosphate. beta-D-Glucose 6-phosphate + NAD+ <=> D-Glucono-1,5-lactone 6-phosphate + NADH + H+ (R10907, EC 1.1.1.363). Catalysed by glucose-6-phosphate 1-dehydrogenase: G432_09420, G432_16640.
- Acetate => Acetyl-CoA. ATP + Acetate + CoA <=> AMP + Diphosphate + Acetyl-CoA (R00235, EC 6.2.1.1). Catalysed by acetyl-CoA synthetase: G432_18270.
- 10-Formyltetrahydrofolate => 5,10-Methenyltetrahydrofolate. 5,10-Methenyltetrahydrofolate + H2O <=> 10-Formyltetrahydrofolate + H+ (R01655, EC 3.5.4.9). Catalysed by methylenetetrahydrofolate dehydrogenase (NADP+) / methenyltetrahydrofolate cyclohydrolase: G432_08255.
- 5,10-Methenyltetrahydrofolate => 5,10-Methylenetetrahydrofolate. 5,10-Methylenetetrahydrofolate + NADP+ <=> 5,10-Methenyltetrahydrofolate + NADPH (R01220, EC 1.5.1.5). Catalysed by methylenetetrahydrofolate dehydrogenase (NADP+) / methenyltetrahydrofolate cyclohydrolase: G432_08255.
- 5,10-Methylenetetrahydrofolate => 5-Methyltetrahydrofolate. 5-Methyltetrahydrofolate + NAD+ <=> 5,10-Methylenetetrahydrofolate + NADH + H+ (R07168, EC 1.5.1.54). Catalysed by methylenetetrahydrofolate reductase (NADH): G432_16550.
- 3-Oxopropanoate => Acetyl-CoA. 3-Oxopropanoate + CoA + NAD+ <=> Acetyl-CoA + CO2 + NADH + H+ (R00705, EC 1.2.1.18, 1.2.1.27). Catalysed by malonate-semialdehyde dehydrogenase (acetylating) / methylmalonate-semialdehyde dehydrogenase: G432_12760.
- 3-Oxopropanoate => Acetyl-CoA. 3-Oxopropanoate + CoA + NADP+ <=> Acetyl-CoA + CO2 + NADPH + H+ (R00706, EC 1.2.1.18). Catalysed by malonate-semialdehyde dehydrogenase (acetylating) / methylmalonate-semialdehyde dehydrogenase: G432_12760.
- 2-Dehydro-3-deoxy-D-gluconate => 2-Dehydro-3-deoxy-6-phospho-D-gluconate. ATP + 2-Dehydro-3-deoxy-D-gluconate <=> ADP + 2-Dehydro-3-deoxy-6-phospho-D-gluconate (R01541, EC 2.7.1.45). Catalysed by 2-dehydro-3-deoxygluconokinase: G432_12845.
- Oxaloacetate => Phosphoenolpyruvate. ATP + Oxaloacetate <=> ADP + Phosphoenolpyruvate + CO2 (R00341, EC 4.1.1.49). Catalysed by phosphoenolpyruvate carboxykinase (ATP): G432_02930, G432_20845.
- D-Ribose 5-phosphate <=> 5-Phospho-alpha-D-ribose 1-diphosphate. ATP + D-Ribose 5-phosphate <=> AMP + 5-Phospho-alpha-D-ribose 1-diphosphate (R01049, EC 2.7.6.1). Catalysed by ribose-phosphate pyrophosphokinase: G432_09485, G432_19450.
- (Z)-But-2-ene-1,2,3-tricarboxylate <=> (2S,3R)-3-Hydroxybutane-1,2,3-tricarboxylate. (2S,3R)-3-Hydroxybutane-1,2,3-tricarboxylate <=> (Z)-But-2-ene-1,2,3-tricarboxylate + H2O (R04425, EC 4.2.1.99). Catalysed by aconitate hydratase A / 2-methylisocitrate dehydratase: G432_10690.
- Pyruvate => Acetyl-CoA. Pyruvate + CoA + NAD+ <=> Acetyl-CoA + CO2 + NADH + H+ (R00209, EC 1.2.1.104). Catalysed by pyruvate dehydrogenase E1 component subunit alpha: G432_13095; pyruvate dehydrogenase E1 component subunit beta: G432_13100; dihydrolipoyl dehydrogenase: G432_03945, G432_08180; pyruvate dehydrogenase E2 component (dihydrolipoyllysine-residue acetyltransferase): G432_08190.
- (S)-3-Hydroxybutanoyl-CoA <=> Acetoacetyl-CoA. (S)-3-Hydroxybutanoyl-CoA + NADP+ <=> Acetoacetyl-CoA + NADPH + H+ (R01976, EC 1.1.1.157). Catalysed by 3-hydroxybutyryl-CoA dehydrogenase: G432_08900.
- 2-Oxoglutarate => Succinyl-CoA. 2-Oxoglutarate + CoA + NAD+ <=> Succinyl-CoA + CO2 + NADH + H+ (R08549, EC 1.2.1.105). Catalysed by 2-oxoglutarate dehydrogenase E1 component: sucA; dihydrolipoyl dehydrogenase: G432_03945, G432_08180; 2-oxoglutarate dehydrogenase E2 component (dihydrolipoamide succinyltransferase): G432_03950.
- alpha-D-Glucose 6-phosphate <=> beta-D-Fructose 6-phosphate (R02740, EC 5.3.1.9). Catalysed by glucose-6-phosphate isomerase: pgi.
- L-Serine => Ammonia + Pyruvate. L-Serine <=> Pyruvate + Ammonia (R00220, EC 4.3.1.17, 4.3.1.19). Catalysed by L-serine dehydratase: G432_11570; threonine dehydratase: G432_08280, G432_16050.
- Formate => CO2. Formate + NAD+ <=> H+ + CO2 + NADH (R00519, EC 1.17.1.9). Catalysed by formate dehydrogenase: G432_02255.
- Formaldehyde => Formate. S-Formylglutathione + H2O <=> Formate + Glutathione (R00527, EC 3.1.2.12). Catalysed by S-formylglutathione hydrolase: G432_16270.
- Formaldehyde => Formate. S-(Hydroxymethyl)glutathione + NAD+ <=> S-Formylglutathione + NADH + H+ (R06983, EC 1.1.1.284). Catalysed by S-(hydroxymethyl)glutathione dehydrogenase / alcohol dehydrogenase: G432_12585, G432_20600.
- Links beta-D-Glucose and D-Glucono-1,5-lactone. beta-D-Glucose + NAD+ <=> D-Glucono-1,5-lactone + NADH + H+ (R01520, EC 1.1.1.47). Catalysed by glucose 1-dehydrogenase: G432_13485.
- Links beta-D-Glucose and D-Glucono-1,5-lactone. beta-D-Glucose + NADP+ <=> D-Glucono-1,5-lactone + NADPH + H+ (R01521, EC 1.1.1.47). Catalysed by glucose 1-dehydrogenase: G432_13485.

[Modules complete in this genome]
- Serine biosynthesis, glycerate-3P => serine (M00020)
- Cysteine biosynthesis, serine => cysteine (M00021)
- Citrate cycle, first carbon oxidation, oxaloacetate => 2-oxoglutarate (M00010)
- Citrate cycle, second carbon oxidation, 2-oxoglutarate => oxaloacetate (M00011)
- Glyoxylate cycle (M00012)
- Glycolysis, core module involving three-carbon compounds (M00002)
- PRPP biosynthesis, ribose-5P => PRPP (M00005)
- Glycolysis (Embden-Meyerhof pathway), glucose => pyruvate (M00001)
- Pentose phosphate pathway, non-oxidative phase, fructose-6P => ribose-5P (M00007)
- Entner-Doudoroff pathway, glucose-6P => glyceraldehyde-3P + pyruvate (M00008)
- Citrate cycle (TCA cycle, Krebs cycle) (M00009)
- Propanoyl-CoA metabolism, propanoyl-CoA => succinyl-CoA (M00741)
- Glycine cleavage system (M00621)
- CAM (Crassulacean acid metabolism), dark (M00168)
- Pyruvate oxidation, pyruvate => acetyl-CoA (M00307)
- CAM (Crassulacean acid metabolism), light (M00169)
